One subsystem of SRR9206047.asm1 (Gibbons-Lab/2021_microbiome_course_data), a genome-scale metabolic model of an organism or community that the file does not name: 43 reactions and 30 genes.
The model file names no subsystems; reactions are grouped by the subsystem or pathway that their identifiers have in BiGG, VMH, KEGG or MetaCyc, so a group may be only a fragment of its pathway.

1. L arabinitol transport via passive diffusion
   L Arabinitol [extracellular space] ⇌ L Arabinitol [cytosol]

2. Acetaldehyde reversible transport
   Acetaldehyde [extracellular space] ⇌ Acetaldehyde [cytosol]
   Genes: none (spontaneous)

3. Transport of N-Acetyl-L-Glutamate, Diffusion
   N-Acetyl-L-glutamate [cytosol] ⇌ N-Acetyl-L-glutamate [extracellular space]

4. L alanine reversible transport via proton symport
   L-Alanine [extracellular space] + H+ [extracellular space] → L-Alanine [cytosol] + H+ [cytosol]
   Genes: k141_181_39

5. Alanine-Sodium symporter
   L-Alanine [extracellular space] + Sodium [extracellular space] → L-Alanine [cytosol] + Sodium [cytosol]
   Genes: k141_126_139 or k141_181_39

6. L-asparagine transport in via sodium symport
   L-Asparagine [extracellular space] + Sodium [extracellular space] → L-Asparagine [cytosol] + Sodium [cytosol]
   Genes: k141_126_139

7. Benzoate transport (diffusion)
   Benzoate [extracellular space] ⇌ Benzoate [cytosol]
   Genes: none (spontaneous)

8. CAATPS
   ATP [cytosol] + 2 Calcium [cytosol] + H2O [cytosol] → ADP [cytosol] + 2 Calcium [extracellular space] + H+ [extracellular space] + Phosphate [cytosol]
   Genes: k141_25_26

9. CO2 transporter via diffusion
   CO2 [extracellular space] ⇌ CO2 [cytosol]
   Genes: none (spontaneous)

10. Deoxyribose transport via ABC system
   ATP [cytosol] + Deoxyribose [extracellular space] + H2O [cytosol] → ADP [cytosol] + Deoxyribose [cytosol] + H+ [cytosol] + Phosphate [cytosol]
   Genes: k141_173_11

11. D lactate transport via proton symport
   H+ [extracellular space] + D-Lactate [extracellular space] → H+ [cytosol] + D-Lactate [cytosol]
   Genes: k141_68_57

12. Iron  II  transport
   Fe2+ [extracellular space] → Fe2+ [cytosol]
   Genes: k141_173_2 or k141_181_30 or k141_26_19 or k141_50_199

13. Glycoaldehydye reversible transport
   Glycolaldehyde [extracellular space] ⇌ Glycolaldehyde [cytosol]

14. D-glucose transport in via proton symport
   D-Glucose [extracellular space] + H+ [extracellular space] → D-Glucose [cytosol] + H+ [cytosol]
   Genes: k141_126_115 or k141_170_6

15. Glyceraldehyde facilitated diffusion
   D-Glyceraldehyde [extracellular space] ⇌ D-Glyceraldehyde [cytosol]
   Genes: k141_120_166

16. Glycolate transport via diffusion
   Glycolate [extracellular space] ⇌ Glycolate [cytosol]

17. Glycolate transport via proton symport, reversible
   Glycolate [extracellular space] + H+ [extracellular space] → Glycolate [cytosol] + H+ [cytosol]
   Genes: k141_68_57

18. Glycerol transport via channel
   Glycerol [cytosol] ⇌ Glycerol [extracellular space]
   Genes: k141_120_166

19. Glycine reversible transport via proton symport
   Glycine [extracellular space] + H+ [extracellular space] → Glycine [cytosol] + H+ [cytosol]
   Genes: k141_181_39

20. Glycine transport via sodium symport
   Glycine [extracellular space] + Sodium [extracellular space] → Glycine [cytosol] + Sodium [cytosol]
   Genes: k141_126_139

21. Guanine transport
   Guanine [extracellular space] ⇌ Guanine [cytosol]
   Genes: k141_74_119

22. H2O transport via diffusion
   H2O [extracellular space] ⇌ H2O [cytosol]
   Genes: k141_120_166 or k141_170_6 or k141_66_149 (can also be spontaneous)

23. Potassium reversible transport  via proton symport
   H+ [extracellular space] + Potassium [extracellular space] → H+ [cytosol] + Potassium [cytosol]
   Genes: k141_157_3 or (k141_157_3 and k141_99_3)

24. Lactose transport via proton symport
   H+ [extracellular space] + Lactose [extracellular space] → H+ [cytosol] + Lactose [cytosol]

25. L lactate reversible transport via proton symport
   H+ [extracellular space] + L-Lactate [extracellular space] → H+ [cytosol] + L-Lactate [cytosol]
   Genes: k141_68_57

26. D mannose transport in via proton symport
   H+ [extracellular space] + D-Mannose [extracellular space] → H+ [cytosol] + D-Mannose [cytosol]
   Genes: k141_181_132 or k141_39_38

27. Sodium transport (uniport)
   Sodium [extracellular space] → Sodium [cytosol]
   Genes: k141_170_6 or k141_33_58

28. Sodium proton antiporter  HNA is 11
   H+ [extracellular space] + Sodium [cytosol] → H+ [cytosol] + Sodium [extracellular space]
   Genes: k141_120_107 or k141_134_52 or k141_164_6 or k141_178_7

29. Ammonia reversible transport
   Ammonium [extracellular space] ⇌ Ammonium [cytosol]
   Genes: k141_99_8

30. NO transport (diffusion)
   Nitric oxide [extracellular space] ⇌ Nitric oxide [cytosol]

31. Octadecenoate  n C181  transport in via uniport
   Octadecenoate (n-C18:1) [extracellular space] ⇌ Octadecenoate (n-C18:1) [cytosol]

32. Phenylacetaldehyde transport  extracellular
   Phenylacetaldehyde [cytosol] ⇌ Phenylacetaldehyde [extracellular space]

33. Heme transport
   Protoheme [extracellular space] ⇌ Protoheme [cytosol]

34. Phosphate reversible transport via symport
   H+ [extracellular space] + Phosphate [extracellular space] → H+ [cytosol] + Phosphate [cytosol]
   Genes: k141_157_34 or k141_168_9

35. L proline reversible transport via proton symport
   H+ [extracellular space] + L-Proline [extracellular space] → H+ [cytosol] + L-Proline [cytosol]
   Genes: k141_120_82

36. Na+/Proline-L symporter
   Sodium [extracellular space] + L-Proline [extracellular space] → Sodium [cytosol] + L-Proline [cytosol]
   Genes: k141_33_58

37. Putrescine/ornithine antiporter
   Ornithine [cytosol] + Putrescine [extracellular space] ⇌ Ornithine [extracellular space] + Putrescine [cytosol]

38. Spermidine transport in via proton antiport
   H+ [extracellular space] + Spermidine [cytosol] → H+ [cytosol] + Spermidine [extracellular space]

39. Succinate transport via proton symport
   H+ [extracellular space] + Succinate [extracellular space] → H+ [cytosol] + Succinate [cytosol]
   Genes: k141_84_7

40. Thymine reversible transport via facilated diffusion
   Thymine [extracellular space] ⇌ Thymine [cytosol]
   Genes: k141_74_119

41. Uracil transport via facilated diffusion
   Uracil [extracellular space] ⇌ Uracil [cytosol]
   Genes: k141_136_122 or k141_74_119

42. Urea transport via facilitate diffusion
   Urea [extracellular space] ⇌ Urea [cytosol]
   Genes: k141_120_166 or k141_170_6 or k141_33_58

43. D xylose reversible transport
   D-Xylose [extracellular space] ⇌ D-Xylose [cytosol]
   Genes: k141_74_437

Genes: k141_181_39, k141_126_139, k141_25_26, k141_173_11, k141_68_57, k141_173_2, k141_181_30, k141_26_19, k141_50_199, k141_126_115, k141_170_6, k141_120_166, k141_74_119, k141_66_149, k141_157_3, k141_99_3, k141_181_132, k141_39_38, k141_33_58, k141_120_107, k141_134_52, k141_164_6, k141_178_7, k141_99_8, k141_157_34, k141_168_9, k141_120_82, k141_84_7, k141_136_122, k141_74_437

Subsystem: Transport, extracellular